L-lysine fermentation to acetate and butanoate in an organism or community that the file does not name
Subsystem of F_prausnitzii_A2165 (cumbof/muODE), a genome-scale metabolic model of an organism or community that the file does not name. It holds 24 reactions and 5 genes.

reaction | equation | compartment | EC | gene rule | PMID
rxn00225_c0: ATP:acetate phosphotransferase | ATP + Acetate <=> ADP + Acetylphosphate | cytosol | 2.7.2.1 | CP022479_1_2006 | -
rxn00173_c0: acetyl-CoA:phosphate acetyltransferase | Phosphate + Acetyl-CoA <=> CoA + Acetylphosphate | cytosol | 2.3.1.8 | CP022479_1_2804 | -
rxn00598_c0: Succinyl-CoA:acetyl-CoA C-acyltransferase | CoA + 3-Oxoadipyl-CoA => Acetyl-CoA + Succinyl-CoA | cytosol | 2.3.1.16, 2.3.1.9 | CP022479_1_355 | -
rxn00178_c0: Acetyl-CoA:acetyl-CoA C-acetyltransferase | 2 Acetyl-CoA <=> CoA + Acetoacetyl-CoA | cytosol | 2.3.1.16, 2.3.1.9 | CP022479_1_355 | -
rxn00676_c0: acetyl-CoA:propanoyl-CoA 2-C-acetyltransferase | Acetyl-CoA + Propionyl-CoA <=> CoA + 2-Methylacetoacetyl-CoA | cytosol | 2.3.1.16, 2.3.1.9 | CP022479_1_355 | -
rxn00874_c0: butanoyl-CoA:acetyl-CoA C-butanoyltransferase | Acetyl-CoA + Butyryl-CoA <=> CoA + 3-Oxohexanoyl-CoA | cytosol | 2.3.1.16, 2.3.1.9 | CP022479_1_355 | -
rxn02680_c0: Octanoyl-CoA:acetyl-CoA C-acyltransferase | Acetyl-CoA + Octanoyl-CoA <=> CoA + 3-Oxodecanoyl-CoA | cytosol | 2.3.1.16, 2.3.1.9 | CP022479_1_355 | -
rxn02804_c0: myristoyl-CoA:acetylCoA C-myristoyltransferase | Acetyl-CoA + Myristoyl-CoA <=> CoA + 3-Oxopalmitoyl-CoA | cytosol | 2.3.1.16, 2.3.1.9 | CP022479_1_355 | -
rxn03243_c0: Decanoyl-CoA:acetyl-CoA C-acyltransferase | Acetyl-CoA + Decanoyl-CoA <=> CoA + 3-Oxododecanoyl-CoA | cytosol | 2.3.1.16, 2.3.1.9 | CP022479_1_355 | -
rxn03248_c0: Hexanoyl-CoA:acetyl-CoA C-acyltransferase | Acetyl-CoA + Hexanoyl-CoA <=> CoA + 3-Oxooctanoyl-CoA | cytosol | 2.3.1.16, 2.3.1.9 | CP022479_1_355 | -
rxn03796_c0: rxn03796 | CoA + Benzoyl acetyl-CoA <=> H+ + Acetyl-CoA + Benzoyl-CoA | cytosol | 2.3.1.16, 2.3.1.9 | CP022479_1_355 | -
rxn05831_c0: Acyl-CoA:acetyl-CoA C-acyltransferase | Acetyl-CoA + Acyl-CoA <=> CoA + 3-Oxoacyl-CoA | cytosol | 2.3.1.16, 2.3.1.9 | CP022479_1_355 | -
rxn06510_c0: Lauroyl-CoA:acetyl-CoA C-acyltransferase | Acetyl-CoA + Lauroyl-CoA <=> CoA + 3-Oxotetradecanoyl-CoA | cytosol | 2.3.1.16, 2.3.1.9 | CP022479_1_355 | -
rxn07681_c0: rxn07681 | Acetyl-CoA + OPC6-CoA <=> CoA + 3-Oxo-OPC8-CoA | cytosol | 2.3.1.16, 2.3.1.9 | CP022479_1_355 | -
rxn07685_c0: rxn07685 | Acetyl-CoA + OPC4-CoA <=> CoA + 3-Oxo-OPC6-CoA | cytosol | 2.3.1.16, 2.3.1.9 | CP022479_1_355 | -
rxn07689_c0: rxn07689 | Acetyl-CoA + (+)-7-Isojasmonic acid CoA <=> CoA + 3-Oxo-OPC4-CoA | cytosol | 2.3.1.16, 2.3.1.9 | CP022479_1_355 | -
rxn07727_c0: rxn07727 | Acetyl-CoA + (4Z,7Z,10Z,13Z,16Z,19Z)-Docosahexaenoyl-CoA <=> CoA + (6Z,9Z,12Z,15Z,18Z,21Z)-3-Oxotetracosahexa-6,9,12,15,18,21-enoyl-CoA | cytosol | 2.3.1.16, 2.3.1.9 | CP022479_1_355 | -
rxn07743_c0: rxn07743 | Acetyl-CoA + (4Z,7Z,10Z,13Z,16Z)-Docosapentaenoyl-CoA <=> CoA + (6Z,9Z,12Z,15Z,18Z)-3-Oxotetracosapenta-6,9,12,15,18-enoyl-CoA | cytosol | 2.3.1.16, 2.3.1.9 | CP022479_1_355 | -
rxn07880_c0: 7-methyl-3-oxo-6-octenoyl-CoA:acetyl-CoA C-acyltransferase | CoA + 7-Methyl-3-oxo-6-octenoyl-CoA <=> Acetyl-CoA + 5-Methylhex-4-enoyl-CoA | cytosol | 2.3.1.16, 2.3.1.9 | CP022479_1_355 | -
rxn07884_c0: 3-methylcrotonyl-CoA:acetyl-CoA C-acyltransferase | CoA + 5-Methyl-3-oxo-4-hexenoyl-CoA <=> H+ + Acetyl-CoA + Dimethylacryloyl-CoA | cytosol | 2.3.1.16, 2.3.1.9 | CP022479_1_355 | -
rxn00985_c0: ATP:propanoate phosphotransferase | ATP + Propionate <=> ADP + Propionyl phosphate | cytosol | 2.7.2.15, 2.7.2.1 | CP022479_1_2006 | -
rxn03288_c0: acetyl-CoA C-acyltransferase, putative / 3-ketoacyl-CoA thiolase, putative | CoA + 3alpha,7alpha-Dihydroxy-5beta-24-oxocholestanoyl-CoA => Propionyl-CoA + Chenodeoxyglycocholoyl-CoA | cytosol | 2.3.1.16, 2.3.1.9 | CP022479_1_355 | -
rxn08767_c0: 3-ketoacyl-CoA thiolase | CoA + 3-Oxostearoyl-CoA => H+ + Acetyl-CoA + Palmitoyl-CoA | cytosol | 2.3.1.16, 2.3.1.9 | CP022479_1_355 | -
rxn90001_c0: Butyryl-CoA dehydrogenase (Etf complex) | 2 NADH + Crotonyl-CoA + 2 Oxidizedferredoxin => 2 NAD + Butyryl-CoA + 2 Reducedferredoxin | cytosol | 1.3.1.109 | CP022479_1_350 or CP022479_1_351 | -

Genes: CP022479_1_2804, CP022479_1_355, CP022479_1_2006, CP022479_1_350, CP022479_1_351